One subsystem of EMBL GEMs Acidipropionibacterium acidipropionici CGMCC 1 2230, a genome-scale metabolic model of Acidipropionibacterium acidipropionici CGMCC 1 2230: 3 reactions and 2 genes.
The model file names no subsystems; reactions are grouped by the subsystem or pathway that their identifiers have in BiGG, VMH, KEGG or MetaCyc, so a group may be only a fragment of its pathway.

1. Allantoin transport in via proton symport
   Allantoin [extracellular space] + H+ [extracellular space] <-> Allantoin [cytosol] + H+ [cytosol]
   Genes: ASQ49_RS15515

2. Deoxyadenosine kinase, EC 2.7.1.76
   ATP + Deoxyadenosine -> ADP + DAMP + H+  (cytosol)

3. Nucleoside diphosphate kinase  ATPIDP, EC 2.7.4.6
   ATP + IDP -> ADP + ITP  (cytosol)
   Genes: ndk

Subsystem: Purine metabolism